# O-Antigen nucleotide sugar biosynthesis - Brucella abortus BER
KEGG pathway babs00541
Organism: Brucella abortus BER (Prokaryotes > Bacteria > Alphaproteobacteria > Brucella)
The steps and any description are KEGG's general ones. This genome's genes are matched to them by orthology.
Class: Metabolism > Glycan biosynthesis and metabolism

GDP-D-Rha4NFormyl biosynthesis, GDP-Man => GDP-D-Rha4N => GDP-D-Rha4NFormyl (module M01034, complete in this genome)
1) GDP-mannose => GDP-4-dehydro-6-deoxy-D-mannose. GDP-mannose <=> GDP-4-dehydro-6-deoxy-D-mannose + H2O (R00888, EC 4.2.1.47). Catalysed by GDPmannose 4,6-dehydratase: gmd (DK51_918).
2) GDP-4-dehydro-6-deoxy-D-mannose => GDP-4-amino-4,6-dideoxy-alpha-D-mannose. GDP-4-amino-4,6-dideoxy-alpha-D-mannose + 2-Oxoglutarate <=> GDP-4-dehydro-6-deoxy-D-mannose + L-Glutamate (R10460, EC 2.6.1.102). Catalysed by perosamine synthetase: DK51_919.
3) GDP-4-amino-4,6-dideoxy-alpha-D-mannose => GDP-N-formyl-alpha-D-perosamine. 10-Formyltetrahydrofolate + GDP-4-amino-4,6-dideoxy-alpha-D-mannose <=> Tetrahydrofolate + GDP-N-formyl-alpha-D-perosamine (R12790, EC 2.1.2.14). Catalysed by GDP-perosamine N-formyltransferase: DK51_923.

CMP-KDO biosynthesis, ribulose-5P => CMP-KDO (module M00063, partly present)
1) D-Ribulose 5-phosphate <=> D-Arabinose 5-phosphate. D-Arabinose 5-phosphate <=> D-Ribulose 5-phosphate (R01530, EC 5.3.1.13). Catalysed by arabinose-5-phosphate isomerase: DK51_2545.
2) D-Arabinose 5-phosphate => 3-Deoxy-D-manno-octulosonate 8-phosphate. 3-Deoxy-D-manno-octulosonate 8-phosphate + Orthophosphate <=> Phosphoenolpyruvate + D-Arabinose 5-phosphate + H2O (R03254, EC 2.5.1.55). Catalysed by 2-dehydro-3-deoxyphosphooctonate aldolase (KDO 8-P synthase): kdsA (DK51_335).
3) 3-Deoxy-D-manno-octulosonate 8-phosphate => 3-Deoxy-D-manno-octulosonate. Reaction R03350. No gene is listed for this step.
4) 3-Deoxy-D-manno-octulosonate => CMP-3-deoxy-D-manno-octulosonate. CTP + 3-Deoxy-D-manno-octulosonate <=> Diphosphate + CMP-3-deoxy-D-manno-octulosonate (R03351, EC 2.7.7.38). Catalysed by 3-deoxy-manno-octulosonate cytidylyltransferase (CMP-KDO synthetase): kdsB (DK51_1408).

Further reactions
UDP-glucose => UDP-glucuronate. UDP-glucose + H2O + 2 NAD+ <=> UDP-glucuronate + 2 NADH + 2 H+ (R00286, EC 1.1.1.22). Catalysed by UDPglucose 6-dehydrogenase: DK51_2148.
N-Acetyl-D-mannosamine => N-Acetyl-D-mannosamine 6-phosphate. ATP + N-Acetyl-D-mannosamine <=> ADP + N-Acetyl-D-mannosamine 6-phosphate (R02705, EC 2.7.1.60). Catalysed by N-acetylmannosamine-6-phosphate 2-epimerase / N-acetylmannosamine kinase: DK51_2253.
UDP-2-acetamido-2-deoxy-alpha-D-ribo-hex-3-uluronate => UDP-2-acetamido-3-amino-2,3-dideoxy-alpha-D-glucuronate. UDP-2-acetamido-2-deoxy-alpha-D-ribo-hex-3-uluronate + L-Glutamate <=> UDP-2-acetamido-3-amino-2,3-dideoxy-alpha-D-glucuronate + 2-Oxoglutarate (R10141, EC 2.6.1.98). Catalysed by UDP-2-acetamido-2-deoxy-ribo-hexuluronate aminotransferase: DK51_1990.
D-Mannose 1-phosphate <=> GDP-mannose. GTP + D-Mannose 1-phosphate <=> Diphosphate + GDP-mannose (R00885, EC 2.7.7.13). Catalysed by mannose-1-phosphate guanylyltransferase: DK51_905; mannose-1-phosphate guanylyltransferase / mannose-6-phosphate isomerase: DK51_2298.
D-Glucose 1-phosphate <=> UDP-glucose. UTP + D-Glucose 1-phosphate <=> Diphosphate + UDP-glucose (R00289, EC 2.7.7.9). Catalysed by UTP--glucose-1-phosphate uridylyltransferase: galU (DK51_2547).
N-Acetyl-alpha-D-glucosamine 1-phosphate => UDP-N-acetyl-alpha-D-glucosamine. UTP + N-Acetyl-alpha-D-glucosamine 1-phosphate <=> Diphosphate + UDP-N-acetyl-alpha-D-glucosamine (R00416, EC 2.7.7.23). Catalysed by bifunctional UDP-N-acetylglucosamine pyrophosphorylase / glucosamine-1-phosphate N-acetyltransferase: glmU (DK51_2112).

Modules complete in this genome
GDP-D-Rha4NFormyl biosynthesis, GDP-Man => GDP-D-Rha4N => GDP-D-Rha4NFormyl (M01034)
GDP-D-Rha4N biosynthesis, Fru-6P => GDP-D-Rha4N (M01006)
